# Sulfur relay system - Rahnella aquatilis HX2
KEGG pathway raa04122
Organism: Rahnella aquatilis HX2 (Prokaryotes > Bacteria > Enterobacteria > Rahnella)
The steps and any description are KEGG's general ones. This genome's genes are matched to them by orthology.
Class: Genetic Information Processing > Folding, sorting and degradation

Interactions and regulation (reference wiring, genes placed by orthology):
Key: -> activation, -| inhibition, => induced expression, =| repressed expression, --- binding, -+- dissociation, ..> indirect effect, -/- lost interaction, ... state change.
Q7S_04950 [iscS]/Q7S_25856 [iscS] -> Q7S_11740 [TST]/Q7S_17200 [TST]
Q7S_04950 [iscS]/Q7S_25856 [iscS] -> Q7S_21375 [tusA]
Q7S_21375 [tusA] -> Q7S_01585 [tusD]
Q7S_01585 [tusD] -> Q7S_01590 [tusC]; Q7S_07555 [tusE]
Q7S_07555 [tusE] -> mnmA (binding/association)
moaD --- Q7S_06755 [moeB]
moaD -> moaE
Q7S_04950 [iscS]/Q7S_25856 [iscS] -> Q7S_06755 [moeB]
Q7S_01595 [tusB] -> Q7S_01590 [tusC]
Q7S_04950 [iscS]/Q7S_25856 [iscS] -> Q7S_16965 [thiI]
Q7S_16965 [thiI] --- Q7S_20975 [thiF]
Q7S_20980 [thiS] -> Q7S_20975 [thiF]

Genes:
Q7S_04950: cysteine desulfurase [K04487; EC 2.8.1.7]
Q7S_25856: cysteine desulfurase [K04487; EC 2.8.1.7]
Q7S_11740: Rhodanese domain-containing protein [K01011; EC 2.8.1.1, 2.8.1.2]
Q7S_17200: Rhodanese domain-containing protein [K01011; EC 2.8.1.1, 2.8.1.2]
Q7S_21375: sulfur transfer protein SirA [K04085; EC 2.8.1.-]
Q7S_01595: sulfur transfer complex subunit TusB [K07237]
Q7S_01590: sulfur relay protein TusC [K07236]
Q7S_01585: sulfur transfer complex subunit TusD [K07235; EC 2.8.1.-]
Q7S_07555: TusE/DsrC/DsvC family sulfur relay protein [K11179; EC 2.8.1.-]
mnmA (Q7S_14740): tRNA-specific 2-thiouridylase MnmA [K00566; EC 2.8.1.13]
moaE (Q7S_15550): molybdopterin guanine dinucleotide biosynthesis protein MoaE [K03635; EC 2.8.1.12]
moaA (Q7S_15570): molybdenum cofactor biosynthesis protein A [K03639; EC 4.1.99.22]
moaD (Q7S_15555): molybdopterin synthase small subunit [K03636]
Q7S_06755: molybdopterin synthase sulfurylase MoeB [K21029; EC 2.7.7.80]
Q7S_15560: molybdenum cofactor biosynthesis protein C [K03637; EC 4.6.1.17]
mogA (Q7S_19315): molybdenum cofactor biosynthesis protein MogA [K03831; EC 2.7.7.75]
Q7S_15565: molybdenum cofactor biosynthesis protein B [K03638; EC 2.7.7.75]
Q7S_16965: tRNA s(4)U8 sulfurtransferase [K03151; EC 2.8.1.4]
Q7S_20980: sulfur carrier protein ThiS [K03154]
Q7S_20975: UBA/THIF-type NAD/FAD binding protein [K03148; EC 2.7.7.73]
